One subsystem of Model Exported from COBRA Toolbox (emilpaulitz/PCM), a genome-scale metabolic model of Arabidopsis thaliana: 8 reactions and 3 genes.

- O2, oxygen + 2 H+, proton + 2 Reduced ferredoxin + Pheophorbide a + 1.58349 prot_Q9FYC2 → 2 Oxidized ferredoxin + Red chlorophyll catabolite in the chloroplast. pheophorbide-a,ferredoxin:oxygen oxidoreductase (biladiene-forming) (EC 1.14.15.17), encoded by ACD1 [At3g44880]. KEGG R08921; MetaNetX MNXR150447. Imported from aragem model, gpr from Uniprot
- 2 Oxidized ferredoxin + Primary fluorescent chlorophyll catabolite + 23.6725 prot_Q8LDU4 → 2 H+, proton + 2 Reduced ferredoxin + Red chlorophyll catabolite in the chloroplast. primary fluorescent chlorophyll catabolite:ferredoxin oxidoreductase (EC 1.3.7.12), encoded by ACD2 [At4g37000]. KEGG R09032; MetaNetX MNXR150484.
- 2 H+, proton + 2 Reduced ferredoxin + Red chlorophyll catabolite + 22.9377 prot_Q8LDU4 → 2 Oxidized ferredoxin + Primary fluorescent chlorophyll catabolite in the chloroplast. primary fluorescent chlorophyll catabolite:ferredoxin oxidoreductase (reversible) (EC 1.3.7.12), encoded by ACD2 [At4g37000]. KEGG R09032; MetaNetX MNXR150484.
- Primary fluorescent chlorophyll catabolite [chloroplast] → Primary fluorescent chlorophyll catabolite [cytosol]. Transport of primary fluorescent chlorophyll catabolite to rest of the cell, no gene assigned.
- 4 H+, proton + Chlorophyllide a + 0.369702 prot_Q66WT5 → Magnesium_cation + Pheophorbide a in the chloroplast. chlorophyllide magnesium-lyase (pheophorbide-forming) (EC 4.99.1.10), encoded by AT4G11910 [At4g11910]. KEGG R09033; MetaNetX MNXR198648.
- Magnesium_cation + Pheophorbide a + 6.94061 prot_Q66WT5 → 4 H+, proton + Chlorophyllide a in the chloroplast. chlorophyllide magnesium-lyase (pheophorbide-forming) (reversible) (EC 4.99.1.10), encoded by AT4G11910 [At4g11910]. KEGG R09033; MetaNetX MNXR198648.
- Red chlorophyll catabolite + 0.306794 prot_standard → H2O, water + Epoxypheophorbide a in the chloroplast. (reversible) (EC 1.14.15.17), no gene assigned. KEGG R11228; MetaNetX MNXR151964.
- H2O, water + Epoxypheophorbide a + 0.306794 prot_standard → Red chlorophyll catabolite in the chloroplast. R11228 (EC 1.14.15.17), no gene assigned. KEGG R11228; MetaNetX MNXR151964.

Genes: ACD1, ACD2, AT4G11910

Subsystem: chlorophyll degradation